Geraniol degradation in Limosilactobacillus reuteri
Subsystem of Lactobacillus reuteri strain 601l (Tjmoutinho/Lactobacillus), a genome-scale metabolic model of Limosilactobacillus reuteri. It holds 4 reactions and 2 genes.
The model file names no subsystems; reactions are grouped by the subsystem or pathway that their identifiers have in BiGG, VMH, KEGG or MetaCyc, so a group may be only a fragment of its pathway.

1. rxn07875 (rxn07875_c), EC 1.2.1.-, 1.2.1.86
   H2O + NAD + Geranial <=> NADH + 2 H+ + Geranic acid  (cytosol)
   Genes: 1598_._321_._peg_._1202

2. rxn07876 (rxn07876_c), EC 1.2.1.-
   H2O + NAD + (R)-(+)-Citronellal <=> NADH + 2 H+ + Citronellate  (cytosol)
   Genes: 1598_._321_._peg_._1202

3. rxn07885 (rxn07885_c), EC 1.2.1.-
   H2O + NAD + (S)-(-)-Citronellal <=> NADH + 2 H+ + Citronellate  (cytosol)
   Genes: 1598_._321_._peg_._1202

4. 3-hydroxy-5-methylhex-4-enoyl-CoA:NAD+ oxidoreductase (rxn07883_c), EC 1.1.1.35
   NAD + 3-Hydroxy-5-methylhex-4-enoyl-CoA <=> NADH + H+ + 5-Methyl-3-oxo-4-hexenoyl-CoA  (cytosol)
   Genes: 1598_._321_._peg_._886

Genes: 1598_._321_._peg_._1202, 1598_._321_._peg_._886